Reactions with no subsystem in an organism or community that the file does not name
Subsystem of Metabolism of lipids (systemsomicslab/MSLipidMapper), a genome-scale metabolic model of an organism or community that the file does not name. It holds 249 reactions.

- H2O + 5S,6S-epoxy-18(S)-HEPE → 18(S)-RvE1 in the cytosol. LTA4H:Zn2+ hydrolyses 5S,6S-epoxy-18(S)-HEPE to 18(S)-RvE1 (EC 3.3.2.10), no gene assigned.
- 25(R) DHCA-CoA → 25(S) DHCA-CoA in the peroxisomal matrix. Isomerization of 25(R) DHCA-CoA to 25(S) DHCA-CoA, no gene assigned.
- O2 + 25(S) DHCA-CoA → 25(S) 3alpha,7alpha-dihydroxy-5beta-cholest-24-enoyl-CoA + H2O2 in the peroxisomal matrix. 25(S) DHCA-CoA is dehydrogenated to 25(S) 3alpha,7alpha-dihydroxy-5beta-cholest-24-enoyl-CoA (EC 1.3.3.6), no gene assigned.
- 25(S) 3alpha,7alpha-dihydroxy-5beta-cholest-24-enoyl-CoA + H2O → 3,7,24THCA-CoA in the peroxisomal matrix. 25(S) 3alpha,7alpha-dihydroxy-5beta-cholest-24-enoyl-CoA is hydrated to (24R, 25R) 3alpha,7alpha,24-trihydroxy-5beta-cholestanoyl-CoA (EC 4.2.1.107), no gene assigned.
- 3,7,24THCA-CoA + NAD+ → 3a,7a-dihydroxy-5b-cholest-24-one-CoA + H+ + NADH in the peroxisomal matrix. (24R, 25R) 3alpha,7alpha,24-trihydroxy-5beta-cholestanoyl-CoA is oxidized to 3alpha,7alpha-dihydroxy-5beta-cholest-24-one-CoA, no gene assigned.
- 3,7,24THCA-CoA → 3,7,24THCA-CoA in the peroxisomal matrix. Isomerization of 3,7,24THCA-CoA to (24R, 25R) 3alpha,7alpha,24-trihydroxy-5beta-cholestanoyl-CoA, no gene assigned.
- 2 NADH + O2 + TTA-CoA → TPA-CoA + 2 NAD+ + 2 H2O in the endoplasmic reticulum lumen. Desaturation of tetracosatetraenoyl-CoA to tetracosapentaenoyl-CoA (EC 1.14.19.3), no gene assigned.
- DHAP + NADH + H+ → NAD+ + G3P in the cytosol. DHAP is converted to G3P by GPD1/GPD1L (EC 1.1.1.94), no gene assigned.
- G3P + H2O → Glycerol + Pi in the cytosol. PGP:Mg2+ dimer hydrolyses G3P to glycerol (EC 3.1.3.21), no gene assigned.
- ATP + Glycerol → ADP + G3P in the cytosol. Conversion of Glycerol to Glycerol-3-phosphate (EC 2.7.1.30), no gene assigned.
- FACoA + G3P → CoA-SH + 1-acyl LPA in the cytosol. glycerol 3-phosphate + acyl-CoA => 1-acylglycerol 3-phosphate + CoASH [mitochondrial membrane-associated] (EC 2.3.1.15), no gene assigned.
- ATP + CoA-SH + THCA → 25(R) THCA-CoA + AMP + PPi in the cytosol. THCA is conjugated with Coenzyme A (SLC27A5 BACS) (EC 6.2.1.3), no gene assigned.
- ATP + CoA-SH + bempedoic acid → AMP + PPi + ETC-1002-CoA in the cytosol. SLC27A2 ligates CoA to bempedoic acid to form ETC-1002-CoA (EC 6.2.1.3), no gene assigned.
- ACLY tetramer + ETC-1002-CoA → ACLY tetramer:ETC-1002-CoA in the cytosol. ACLY tetramer binds ETC-1002-CoA, no gene assigned.
- ATP + CoA-SH + PALM → PALM-CoA + AMP + PPi + H2O in the cytosol. ACSL1,3,5,6 ligate CoA to PALM to form PALM-CoA (EC 6.2.1.3), no gene assigned.
- 2 H+ + PALM-CoA + 2 NADPH → CoA-SH + HXOL + 2 NADP+ in the cytosol. FAR1 reduces PalmCoA to HXOL, no gene assigned.
- ATP + CoA-SH + ACA → AMP + ACA-CoA + PPi in the cytosol. AACS ligates CoA-SH to ACA, forming ACA-CoA (EC 6.2.1.16), no gene assigned.
- ACA-CoA + Ac-CoA + H2O → CoA-SH + H+ + bHMG-CoA in the cytosol. HMGCS1 condenses Ac-CoA and ACA-CoA to form bHMG-CoA (EC 2.3.3.10), no gene assigned.
- bHMG-CoA → ACA + Ac-CoA in the cytosol. HMGCLL1:Mg2+ cleaves bHMG-CoA to Ac-CoA and ACA (EC 4.1.3.4), no gene assigned.
- 14 H+ + 14 NADPH + 7 Mal-CoA + Ac-CoA → 8 CoA-SH + PALM + 14 NADP+ + 6 H2O + 7 CO2 in the cytosol. Conversion of malonyl-CoA and acetyl-CoA to palmitate (EC 2.3.1.85), no gene assigned.
- ATP + CoA-SH + CIT → ADP + OA + Pi + Ac-CoA in the cytosol. ACLY tetramer transforms CIT to Ac-CoA (EC 2.3.3.8), no gene assigned.
- ATP + HCO3- + Ac-CoA → ADP + H+ + Mal-CoA + Pi in the cytosol. Formation of Malonyl-CoA from Acetyl-CoA (liver) (EC 6.4.1.2), no gene assigned.
- H+ + Mal-CoA + AA-CoA → CoA-SH + CO2 + 3ODCT-CoA in the cytosol. ELOVL1,2,3,5 elongate AA-CoA and Mal-CoA to 3ODCT-CoA (EC 2.3.1.199), no gene assigned.
- ATP + DHCA + CoA-SH → AMP + 25(R) DHCA-CoA + PPi in the cytosol. DHCA is conjugated with Coenzyme A (SLC27A5 BACS) (EC 6.2.1.3), no gene assigned.
- ATP + CoA-SH + THCA → 25(R) THCA-CoA + AMP + PPi in the cytosol. THCA is conjugated with Coenzyme A (SLC27A2 VLCS) (EC 6.2.1.3), no gene assigned.
- ATP + CoA-SH + DHCA → AMP + 25(R) DHCA-CoA + PPi in the cytosol. DHCA is conjugated with Coenzyme A (SLC27A2 VLCS) (EC 6.2.1.3), no gene assigned.
- ATP + CoA-SH + 3,7,24THCA → AMP + H2O + PPi + 3,7,24THCA-CoA in the cytosol. 3,7,24THCA is conjugated with Coenzyme A (SLC27A2 VLCS) (EC 6.2.1.3), no gene assigned.
- AA + ATP + CoA-SH → AMP + H2O + PPi + AA-CoA in the cytosol. ACSL3,4 ligate CoA to AA to form AA-CoA (EC 6.2.1.3), no gene assigned.
- ATP + CoA-SH + 3,7,24THCA → AMP + H2O + PPi + 3,7,24THCA-CoA in the cytosol. 3,7,24THCA is conjugated with Coenzyme A (SLC27A5 BACS) (EC 6.2.1.3), no gene assigned.
- ATP + CoA-SH + CCA,CDCA → AMP + choloyl-CoA; chenodeoxycholoyl-CoA + H2O + PPi in the cytosol. Cytosolic cholate and chenodeoxycholate are conjugated with Coenzyme A (SLC27A5 BACS) (EC 6.2.1.3), no gene assigned.
- Gly, TAU + choloyl-CoA; chenodeoxycholoyl-CoA → CoA-SH + bile salts in the cytosol. Cytosolic chenodeoxycholoyl-CoA or choloyl-CoA are conjugated with glycine or taurine, no gene assigned.
- H+ + PALM-CoA + Mal-CoA → 3OOD-CoA + CoA-SH + CO2 in the cytosol. ELOVL3,6,7 elongate PALM-CoA and Mal-CoA to 3OOD-CoA (EC 2.3.1.199), no gene assigned.
- 3OOD-CoA + H+ + NADPH → 3HODC-CoA + NADP+ in the cytosol. HSD17B3,12 hydrogenates 3OOD-CoA to 3HODC-CoA (EC 1.1.1.330), no gene assigned.
- ATP + HCO3- + Ac-CoA → ADP + H+ + Mal-CoA + Pi in the cytosol. Btn-ACACA:2Mn2+ polymer carboxylates Ac-CoA to form Mal-CoA (EC 6.4.1.2), no gene assigned.
- Ac-CoA + Cho → CoA-SH + AcCho in the cytosol. Cho is acetylated to AcCho by CHAT (EC 2.3.1.6), no gene assigned.
- ATP + HCO3- + Ac-CoA → ADP + H+ + Mal-CoA + Pi in the cytosol. Btn-ACACB:2Mn2+ polymer carboxylates Ac-CoA to form Mal-CoA (EC 6.4.1.2), no gene assigned.
- 2 H+ + bHMG-CoA + 2 NADPH → CoA-SH + MVA + 2 NADP+ in the cytosol. HMGCR dimer reduces bHMG-CoA to MVA (EC 1.1.1.34), no gene assigned.
- 2 H+ + PALM-CoA + 2 NADPH → CoA-SH + HXOL + 2 NADP+ in the cytosol. FAR2 reduces PalmCoA to HXOL, no gene assigned.
- acyl-CoA + G3P → 1-acyl LPA + CoA-SH in the cytosol. G3P is acylated to 1-acyl LPA by AGPAT6 (EC 2.3.1.15), no gene assigned.
- 2 sbp-1 → SREBP1A,1C,2 dimer in the cytosol. SREBP1A,1C,2 binds SREBP1A,1C,2 forming dimers, no gene assigned.
- imb-1 + SREBP1A,1C,2 dimer → SREBP1A,1C,2:Importin beta-1 in the cytosol. SREBP1A,1C,2 binds Importin beta-1, no gene assigned.
- PalmCoA + DHAP → CoA-SH + 1-Palmitoyl dihydroxyacetone phosphate in the peroxisomal matrix. palmitoyl-CoA + DHAP => 1-palmitoylglycerone phosphate + CoASH (EC 2.3.1.42), no gene assigned.
- pristanate + CoA-SH + ATP → PPi + (2R) Pristanoyl-CoA + AMP in the peroxisomal matrix. pristanate + CoA-SH + ATP => pristanoyl-CoA + AMP + pyrophosphate, no gene assigned.
- (2R) Pristanoyl-CoA → (2S) Pristanoyl-CoA in the peroxisomal matrix. Isomerization of (2R)-pristanoyl-CoA to (2S)-pristanoyl-CoA, no gene assigned.
- (2S) Pristanoyl-CoA + O2 → H2O2 + trans-2,3-dehydropristanoyl-CoA in the peroxisomal matrix. (2S)-pristanoyl-CoA + O2 => trans-2,3-dehydropristanoyl-CoA + H2O2 (ACOX3), no gene assigned.
- H2O + trans-2,3-dehydropristanoyl-CoA → 3-hydroxypristanoyl-CoA in the peroxisomal matrix. trans-2,3-dehydropristanoyl-CoA + H2O => 3-hydroxypristanoyl-CoA (EC 4.2.1.150, 4.2.1.74), no gene assigned.
- 3-hydroxypristanoyl-CoA + NAD+ → 3-ketopristanoyl-CoA + H+ + NADH in the peroxisomal matrix. 3-hydroxypristanoyl-CoA + NAD+ => 3-ketoxypristanoyl-CoA + NADH + H+, no gene assigned.
- (2S) Pristanoyl-CoA + O2 → H2O2 + trans-2,3-dehydropristanoyl-CoA in the peroxisomal matrix. ACOX2:FAD, ACOXL:FAD oxidise (2S)-pristanoyl-CoA to trans-2,3-dehydropristanoyl-CoA, no gene assigned.
- CoA-SH + Phytanate + ATP → Phytanoyl-CoA + PPi + AMP in the peroxisomal matrix. phytanate + CoA-SH + ATP => phytanoyl-CoA + AMP + pyrophosphate (EC 6.2.1.24), no gene assigned.
- Phytanoyl-CoA + O2 + 2OG → SUCCA + 3S2HPhy-CoA + CO2 in the peroxisomal matrix. phytanoyl-CoA + 2-oxoglutarate + O2 => 2-hydroxyphytanoyl-CoA + succinate + CO2 (EC 1.14.11.18), no gene assigned.
- 3S2HPhy-CoA → Pristanal + FOR-CoA in the peroxisomal matrix. 2-hydroxyphytanoyl-CoA => pristanal + formyl-CoA, no gene assigned.
- H2O + Pristanal + NAD+ → pristanate + 2 H+ + NADH in the peroxisomal matrix. ALDH3A2-2 oxidizes pristanal to pristanate (EC 1.2.1.3), no gene assigned.
- VLCFA + CoA-SH + ATP → PPi + AMP + VLCFA-CoA in the peroxisomal matrix. SLC27A2-mediated ligation of peroxisomal fatty acid and CoASH, no gene assigned.
- HXOL + 1-Palmitoyl dihydroxyacetone phosphate → GO3P + PALM in the peroxisomal matrix. 1-palmitoylglycerone phosphate + hexadecanol => O-hexadecylglycerone phosphate + palmitate (EC 2.5.1.26), no gene assigned.
- O2 + NADPH + AA + H+ → NADP+ + H2O + 19-HETE in the endoplasmic reticulum lumen. Arachidonate is hydroxylated to 19-HETE by CYP(2), no gene assigned.
- FAD + G3P → FADH2 + DHAP in the mitochondrial matrix. Gly-3-P+FAD->DHAP+FADH2 (catalyzed by mitochondrial Gly-Phos dehydrogenase) (EC 1.1.5.3), no gene assigned.
- AEA + H2O → AA + ETA in the cytosol. FAAH hydrolyses AEA to AA and ETA (EC 3.5.1.99), no gene assigned.
- ATP + ETA → PETA + ADP in the cytosol. ETA is phosphorylated to PETA by CHK/ETNK (EC 2.7.1.82), no gene assigned.
- PETA + CTP → CDP-ETA + PPi in the cytosol. PETA and CTP are condensed to CDP-ETA by PCY2 (EC 2.7.7.14), no gene assigned.
- AA + H+ + O2 + NADPH → 5,6-EET + NADP+ + H2O in the cytosol. Arachidonate is epoxidated to 5,6-EET by CYP(4), no gene assigned.
- AA + H+ + O2 + NADPH → NADP+ + 11,12-EET + H2O in the cytosol. Arachidonate is epoxidated to 11,12-EET by CYP(5), no gene assigned.
- AA + H+ + O2 + NADPH → NADP+ + 8,9-EET + H2O in the cytosol. Arachidonate is epoxidated to 8,9-EET by CYP(5), no gene assigned.
- AA + H+ + O2 + NADPH → 14,15-EET + NADP+ + H2O in the cytosol. Arachidonate is epoxidated to 14,15-EET by CYP(5), no gene assigned.
- PC + CERA → SPHM + DAG in the Golgi membrane. SGMS1 transfers phosphocholine onto ceramide (EC 2.7.8.27), no gene assigned.
- PalmCoA + FAD + H+ → trans-Hexadec-2-enoyl-CoA + FADH2 in the mitochondrial matrix. palmitoyl-CoA+FAD => trans-Hexadec-2-enoyl-CoA+FADH2 (EC 1.3.99.3), no gene assigned.
- trans-Hexadec-2-enoyl-CoA + H2O → (S)-3-Hydroxyhexadecanoyl-CoA in the mitochondrial matrix. trans-Hexadec-2-enoyl-CoA+H2O => (S)-3-Hydroxyhexadecanoyl-CoA (EC 4.2.1.17), no gene assigned.
- (S)-3-Hydroxyhexadecanoyl-CoA + NAD+ → NADH + 3-Oxopalmitoyl-CoA + H+ in the mitochondrial matrix. (S)-3-Hydroxyhexadecanoyl-CoA+NAD => 3-Oxopalmitoyl-CoA+NADH+H (EC 1.1.1.35), no gene assigned.
- CoA-SH + 3-Oxopalmitoyl-CoA → MYS-CoA + Ac-CoA in the mitochondrial matrix. 3-Oxopalmitoyl-CoA+CoA-SH => myristoyl-CoA+acetyl-CoA (EC 2.3.1.16), no gene assigned.
- 2 Ac-CoA → CoA-SH + ACA-CoA in the mitochondrial matrix. 2 acetyl-CoA <=> acetoacetyl-CoA + CoA (EC 2.3.1.9), no gene assigned.
- CoA-SH + 3-Oxodecanoyl-CoA → Ac-CoA + Octanoyl-CoA in the mitochondrial matrix. 3-Oxodecanoyl-CoA+CoA-SH => Octanoyl-CoA + acetyl-CoA (EC 2.3.1.16), no gene assigned.
- ACA-CoA + Ac-CoA → CoA-SH + HMG CoA in the mitochondrial matrix. acetoacetyl-CoA+acetyl-CoA => HMG-CoA + CoASH (EC 2.3.3.10), no gene assigned.
- CoA-SH + 3-Oxotetradecanoyl-CoA → LAU-CoA + Ac-CoA in the mitochondrial matrix. 3-Oxotetradecanoyl-CoA+CoA-SH => Lauroyl-CoA + acetyl-CoA (EC 2.3.1.16), no gene assigned.
- acyl-CoA + Ac-CoA → CoA-SH + 3OA-CoA in the mitochondrial matrix. ACAA2 tetramer transfers acyl group from Ac-CoA to acyl-CoA forming 3OA-CoA and CoA-SH (EC 2.3.1.16), no gene assigned.
- CoA-SH + C8-C18 Acyl-CAR → CAR + C8-C18 Acyl-CoA in the mitochondrial matrix. CPT2 converts acylcarnitine to acyl-CoA, no gene assigned.
- CoA-SH + 3-Oxododecanoyl-CoA → Ac-CoA + DEC-CoA in the mitochondrial matrix. 3-Oxododecanoyl-CoA+CoA-SH => Decanoyl-CoA + acetyl-CoA (EC 2.3.1.16), no gene assigned.
- FAD + H+ + DEC-CoA → FADH2 + tdec2-CoA in the mitochondrial matrix. Decanoyl-CoA+FAD => trans-Dec-2-enoyl-CoA+FADH2 (EC 1.3.99.3), no gene assigned.
- NADPH + tdec2-CoA + H+ → NADP+ + DEC-CoA in the mitochondrial matrix. MECR dimer reduces tdec2-CoA to DEC-CoA (EC 1.3.1.38), no gene assigned.
- H2O + tdec2-CoA → (S)-Hydroxydecanoyl-CoA in the mitochondrial matrix. trans-Dec-2-enoyl-CoA+H2O => (S)-Hydroxydecanoyl-CoA (EC 4.2.1.17), no gene assigned.
- NAD+ + (S)-Hydroxydecanoyl-CoA → NADH + 3-Oxodecanoyl-CoA + H+ in the mitochondrial matrix. (S)-Hydroxydecanoyl-CoA+NAD => 3-Oxodecanoyl-CoA+NADH+H (EC 1.1.1.35), no gene assigned.
- CoA-SH + 3-Oxohexanoyl-CoA → BT-CoA + Ac-CoA in the mitochondrial matrix. 3-Oxohexanoyl-CoA+CoA-SH => Butanoyl-CoA + acetyl-CoA (EC 2.3.1.16), no gene assigned.
- CoA-SH + ATP + MCFA → PPi + MCFA-CoA + AMP in the mitochondrial matrix. ACSF2 ligates CoA-SH to MCFA (EC 6.2.1.3), no gene assigned.
- CoA-SH + ACA-CoA → 2 Ac-CoA in the mitochondrial matrix. acetoacetyl-CoA + CoA <=> 2 acetyl-CoA (EC 2.3.1.9), no gene assigned.
- CoA-SH + 3-Oxooctanoyl-CoA → HX-CoA + Ac-CoA in the mitochondrial matrix. 3-Oxooctanoyl-CoA+CoA-SH => Hexanoyl-CoA + acetyl-CoA (EC 2.3.1.16), no gene assigned.
- HMG CoA → Ac-CoA + ACA in the mitochondrial matrix. HMG CoA => acetoacetic acid + acetyl CoA (EC 4.1.3.4), no gene assigned.
- SUCC-CoA + ACA → ACA-CoA + SUCCA in the mitochondrial matrix. OXCT dimers transfer CoA from SUCC-CoA to ACA, forming ACA-CoA (EC 2.8.3.5), no gene assigned.
- FAD + H+ + Octanoyl-CoA → FADH2 + trans-Oct-2-enoyl-CoA in the mitochondrial matrix. Octanoyl-CoA+FAD => trans-Oct-2-enoyl-CoA+FADH2 (EC 1.3.99.3), no gene assigned.
- H2O + trans-Oct-2-enoyl-CoA → (S)-Hydroxyoctanoyl-CoA in the mitochondrial matrix. trans-Oct-2-enoyl-CoA+H2O => (S)-Hydroxyoctanoyl-CoA (EC 4.2.1.17), no gene assigned.
- (S)-Hydroxyoctanoyl-CoA + NAD+ → 3-Oxooctanoyl-CoA + NADH + H+ in the mitochondrial matrix. (S)-Hydroxyoctanoyl-CoA+NAD => 3-Oxooctanoyl-CoA+NADH+H (EC 1.1.1.35), no gene assigned.
- H2O + Sap B/C:LacCer → Sap B/C:GlcCer + Gal in the lysosomal lumen. GLB1 hydrolyzes SapB/C:LacCer (EC 3.2.1.23), no gene assigned.
- DBI, (ACBD7) + MCFA-CoA, LCFA-CoA → DBI,ACBD7:MCFA-CoA,LCFA-CoA in the endoplasmic reticulum lumen. DBI, ACBD7 bind MCFA-CoA and LCFA-CoA, no gene assigned.
- 5beta-cholestan-7alpha,12alpha,27-triol-3-one + H+ + NADPH → 5beta-cholestan-3alpha,7alpha,12alpha,27-tetrol + NADP+ in the cytosol. 5Beta-cholestan-7alpha,12alpha,27-triol-3-one is reduced to 5beta-cholestan-3alpha,7alpha,12alpha,27-tetrol (EC 1.1.1.2), no gene assigned.
- DCA,CDCA,LCHA + unc-55 → NR1H4:DCA,CDCA,LCHA in the nucleoplasm. NR1H4 binds DCA, CDCA, LCHA, no gene assigned.
- H2O + PSAP(195-273):Gb4Cer:PE → GalNAc + PSAP(195-273):Gb3Cer:PE in the lysosomal lumen. bHEXA,bHEXB hydrolyze PSAP(195-273):Gb4Cer:PE (EC 3.2.1.52), no gene assigned.
- MVA5P + ATP → ADP + MVA5PP in the cytosol. Mevalonate-5-phosphate is further phosphorylated (EC 2.7.4.2), no gene assigned.
- ATP + MVA5PP → ADP + Pi + IPPP in the cytosol. MVD decarboxylates MVA5PP to IPPP (EC 4.1.1.33), no gene assigned.
- IPPP + DMAPP → GPP + PPi in the cytosol. FDPS dimer transfers IPPP to DMAPP (EC 2.5.1.1), no gene assigned.
- GPP + IPPP → FAPP + PPi in the cytosol. FDPS dimer transfers IPPP to GPP (EC 2.5.1.10), no gene assigned.
- IPPP → DMAPP in the cytosol. Isopentenyl pyrophosphate rearranges to dimethylallyl pyrophosphate (EC 5.3.3.2), no gene assigned.
- CERA + PC → DAG + SPHM in the plasma membrane. SGMS2 transfers phosphocholine onto ceramide (EC 2.7.8.27), no gene assigned.
- 18(R)-HpEPE + 2 GSH → 18(R)-HEPE + H2O + GSSG in the cytosol. GPX4-2 reduces 18(R)-HpEPE to 18(R)-HEPE (EC 1.11.1.12), no gene assigned.
- H2O + GlcCer → Glc + CERA in the lysosomal lumen. GBA1:SAPC hydrolyzes GlcCer (EC 3.2.1.45), no gene assigned.
- H2O + CERA → RCOO- + SPG in the lysosomal lumen. ASAH1 hydrolyzes ceramide (EC 3.5.1.23), no gene assigned.
- chenodeoxycholoyl-CoA + Gly, TAU → H+ + chenodeoxycholate bile salts + CoA-SH in the peroxisomal matrix. Chenodeoxycholoyl CoA reacts with glycine or taurine to form glycochenodeoxycholate or taurochenodeoxycholate, no gene assigned.
- CAR + propionyl CoA → Propionylcarnitine + CoA-SH in the peroxisomal matrix. propionyl-CoA + carnitine => propionylcarnitine + CoASH (EC 2.3.1.7), no gene assigned.
- LCFA-CoA + acbp-5 → ACBD6:LCFA-CoA in the cytosol. ACBD6 binds LCFA-CoA, no gene assigned.
- choloyl-CoA + H2O → H+ + CoA-SH + CCA in the peroxisomal matrix. Hydrolysis of choloyl-CoA to cholate and CoASH (EC 3.1.2.27), no gene assigned.
- 12R-HpETE + 2 GSH → 12R-HETE + H2O + GSSG in the cytosol. 12R-HpETE is reduced to 12R-HETE by GPX1/2/4 (EC 1.11.1.9), no gene assigned.
- 17(S)-Hp-DHA + 2 GSH → 17(S)-HDHA + H2O + GSSG in the cytosol. GPX4-2 reduces 17(S)-Hp-DHA to 17(S)-HDHA (EC 1.11.1.12), no gene assigned.
- GalCer + H2O → Glc + CERA in the lysosomal lumen. GALC hydrolyzes GalCer (EC 3.2.1.46), no gene assigned.
- 5beta-cholesten-7alpha, 12alpha-diol-3-one + H+ + NADPH → 5beta-cholestan-3alpha,7alpha,12alpha-triol + NADP+ in the cytosol. 5Beta-cholesten-7alpha, 12alpha-diol-3-one is reduced to 5beta-cholestan-3alpha, 7alpha, 12alpha-triol (EC 1.1.1.2), no gene assigned.
- H2O + Crotonoyl-CoA → 3HB-CoA in the mitochondrial matrix. Crotonoyl-CoA+H2O => (S)-3-Hydroxybutanoyl-CoA (EC 4.2.1.17), no gene assigned.
- 3HB-CoA + NAD+ → ACA-CoA + NADH + H+ in the mitochondrial matrix. (S)-Hydroxybutanoyl-CoA+NAD => Acetoacetyl-CoA+NADH+H (EC 1.1.1.35), no gene assigned.
- H2O + acyl-CoA → acyl-PPANT + PAP + 2 H+ in the peroxisomal matrix. NUDT19 hydrolyses acyl-CoA to 3',5'-ADP and acyl-PPANT (EC 3.6.1.77), no gene assigned.
- GM2A:SM2 + H2O → GalNAc + mlt-8 + SM3 in the lysosomal lumen. bHEXA,bHEXS hydrolyze GM2A:SM2 (EC 3.2.1.52), no gene assigned.
- C26:0 CoA + O2 → H2O2 + trans-2,3-dehydrohexacosanoyl-CoA in the peroxisomal matrix. ACOX1 oxidizes C26:0 CoA (EC 1.3.3.6), no gene assigned.
- H2O + trans-2,3-dehydrohexacosanoyl-CoA → 3-hydroxyhexacosanoyl-CoA in the peroxisomal matrix. EHHADH hydrates trans-2,3-dehydrohexacosanoyl-CoA (EC 4.2.1.150, 4.2.1.74), no gene assigned.
- 3-hydroxyhexacosanoyl-CoA + NAD+ → H+ + NADH + 3-ketohexacosanoyl-CoA in the peroxisomal matrix. HSD17B4 dehydrogenates 3-hydroxyhexacosanoyl-CoA, no gene assigned.
- 3-hydroxyhexacosanoyl-CoA + NAD+ → H+ + NADH + 3-ketohexacosanoyl-CoA in the peroxisomal matrix. EHHADH dehydrogenates 3-hydroxyhexacosanoyl-CoA (EC 1.1.1.35), no gene assigned.
- H2O + trans-2,3-dehydrohexacosanoyl-CoA → 3-hydroxyhexacosanoyl-CoA in the peroxisomal matrix. HSD17B4 hydrates trans-2,3-dehydrohexacosanoyl-CoA (EC 4.2.1.150, 4.2.1.74), no gene assigned.
- MAG,DAG + ATP → LPA,PA + ADP in the mitochondrial intermembrane space. AGK:Mg2+ phosphorylates MAG, DAG (EC 2.7.1.94), no gene assigned.
- AEA + H2O → ETA + AA in the lipid droplet. FAAH2 hydrolyses AEA to AA and ETA (EC 3.5.1.99), no gene assigned.
- H+ + Malonyl-CoA → Ac-CoA + CO2 in the peroxisomal matrix. malonyl-CoA is decarboxylated to acetyl-CoA in peroxisome (EC 4.1.1.9), no gene assigned.
- CAR + Ac-CoA → CoA-SH + ACAR in the peroxisomal matrix. acetyl-CoA + carnitine => acetylcarnitine + CoASH (EC 2.3.1.7), no gene assigned.
- H2O + Ac-CoA → CH3COO- + H+ + CoA-SH in the peroxisomal matrix. acetyl-CoA + H2O => acetate + CoASH + H+ (EC 3.1.2.1), no gene assigned.
- 12S-HpETE + 2 GSH → 12S-HETE + H2O + GSSG in the cytosol. 12S-HpETE is reduced to 12S-HETE by GPX1/2/4 (EC 1.11.1.9), no gene assigned.
- 17(R)-Hp-DHA + 2 GSH → 17(R)-HDHA + H2O + GSSG in the cytosol. GPX4-2 reduces 17(R)-Hp-DHA to 17(R)-HDHA (EC 1.11.1.12), no gene assigned.
- 4,8-dimethylnonanoyl-CoA + CAR → 4,8-dimethylnonanoylcarnitine + CoA-SH in the peroxisomal matrix. 4,8-dimethylnonanoyl-CoA + carnitine => 4,8-dimethylnonanoylcarnitine + CoASH (EC 2.3.1.137), no gene assigned.
- HD2NAL + NAD+ + H2O → PALM + NADH + H+ in the cytosol. ALDH3A2-1 oxidises HD2NAL to PALM (EC 1.2.1.3), no gene assigned.
- PI + PC:PITPNB → PC + PI:PITPNB in the endoplasmic reticulum membrane. PC is exchanged with PI by PITPNB, no gene assigned.
- H2O + trans-Tetradec-2-enoyl-CoA → (S)-3-Hydroxytetradecanoyl-CoA in the mitochondrial matrix. trans-Tetradec-2-enoyl-CoA+H2O => (S)-3-Hydroxytetradecanoyl-CoA (EC 4.2.1.17), no gene assigned.
- (S)-3-Hydroxytetradecanoyl-CoA + NAD+ → NADH + 3-Oxotetradecanoyl-CoA + H+ in the mitochondrial matrix. (S)-3-Hydroxytetradecanoyl-CoA+NAD => 3-Oxotetradecanoyl-CoA+NADH+H (EC 1.1.1.35), no gene assigned.
- H2O + mobilized GM1 → mobilized GM2 + Gal in the lysosomal lumen. Beta-galactosidases hydrolyse mobilized GM1 to mobilized GM2 (EC 3.2.1.23), no gene assigned.
- PC + PI:PITPNB → PC:PITPNB + PI in the Golgi membrane. PI is exchanged with PC by PITPNB, no gene assigned.
- 7S(8)-epoxy-17(S)-HDHA + H2O → RvD1, RvD2 in the cytosol. LTA4H:Zn2+ hydrolyses 7S(8)-epoxy-17(S)-HDHA to RvD1 or RvD2 (EC 3.3.2.10), no gene assigned.
- 4S(5)-epoxy-17(R)-HDHA + H2O → AT-RvD3, AT-RvD4 in the cytosol. LTA4H:Zn2+ hydrolyses 4S(5)-epoxy-17(R)-HDHA to AT-RvD3 or AT-RvD4 (EC 3.3.2.10), no gene assigned.
- 25(R) THCA-CoA → 25(S) THCA-CoA in the peroxisomal matrix. Isomerization of 25(R) THCA-CoA to 25(S) THCA-CoA, no gene assigned.
- O2 + 25(S) THCA-CoA → THCA-CoA + H2O2 in the peroxisomal matrix. 25(S) THCA-CoA is dehydrogenated to 3alpha,7alpha,12alpha-trihydroxy-5beta-cholest-24-enoyl-CoA (THCA-CoA) (EC 1.3.3.6), no gene assigned.
- H2O + THCA-CoA → (24R, 25R) 3a,7a,12a,24-tetrahydroxy-5b-cholestanoyl-CoA in the peroxisomal matrix. 3alpha,7alpha,12alpha-trihydroxy-5beta-cholest-24-enoyl-CoA (THCA-CoA) is hydrated to (24R, 25R) 3alpha,7alpha,12alpha,24-tetrahydroxy-5beta-cholestanoyl-CoA (EC 4.2.1.107), no gene assigned.
- (24R, 25R) 3a,7a,12a,24-tetrahydroxy-5b-cholestanoyl-CoA + NAD+ → H+ + NADH + 3a,7a,12a-trihydroxy-5b-cholest-24-one-CoA in the peroxisomal matrix. (24R, 25R) 3alpha,7alpha,12alpha,24-tetrahydroxy-5beta-cholestanoyl-CoA is oxidized to 3alpha,7alpha,12alpha-trihydroxy-5beta-cholest-24-one-CoA, no gene assigned.
- DCA, LCA + STARD5 → STARD5:DCA/LCA in the cytosol. STARD5 binds DCA, LCA, no gene assigned.
- 15S-HpETE + 2 GSH → 15S-HETE + H2O + GSSG in the cytosol. 15S-HpETE is reduced to 15S-HETE by GPX1/2/4 (EC 1.11.1.9), no gene assigned.
- ATP + Homologues of CERT1-2 → ADP + H+ + Homologues of p-S132-CERT1-2 in the cytosol. PRKD1,2,3 phosphorylates CERT1-2 (EC 2.7.11.13), no gene assigned.
- 2 ATP + Homologues of p-S132-CERT1-2 → 2 ADP + 2 H+ + Homologues of p-S,S132,T-CERT1-2 in the cytosol. CSNK1G2 phosphorylates p-CERT1-2 (EC 2.7.11.1, 2.7.11.28, 2.7.11.29, 2.7.11.3, 2.7.11.9), no gene assigned.
- 16S,17S-epoxy-DHA + H2O → (N)PD1 in the cytosol. LTA4H:Zn2+ hydrolyses 16S,17S-epoxy-DHA to (N)PD1 (EC 3.3.2.10), no gene assigned.
- H+ + O2 + NADPH + DHA → NADP+ + H2O + 14(R)-HDHA in the cytosol. CYPs hydroxylate DHA to 14(R)-HDHA, no gene assigned.
- H+ + O2 + NADPH + 14(R)-HDHA → 14(R),21(S/R)-diHDHA + NADP+ + H2O in the cytosol. CYP2E1 oxidises 14(R)-HDHA to 14(R),21(R)-diHDHA and 14(R),21(S)-diHDHA, no gene assigned.
- H2O + GM2A:GA1 → GM2A:GA2 + Gal in the lysosomal lumen. Beta-galactosidases hydrolyze GM2A:GA1 to GM2A:GA2 (EC 3.2.1.23), no gene assigned.
- H2O + GM2A:GA2 → GalNAc + GM2A:LacCer in the lysosomal lumen. bHEXA,bHEXB hydrolyze GM2A:GA2 to GM2A:LacCer (EC 3.2.1.52), no gene assigned.
- 7S(8)-epoxy-17(R)-HDHA + H2O → AT-RvD1, AT-RvD2 in the cytosol. LTA4H:Zn2+ hydrolyses 7S(8)-epoxy-17(R)-HDHA to AT-RvD1 or AT-RvD2 (EC 3.3.2.10), no gene assigned.
- H+ + NADPH + 5beta-cholestan-7alpha,24(S)-diol-3-one → 5beta-cholestan-3alpha,7alpha,24(S)-triol + NADP+ in the cytosol. 5beta-cholestan-7alpha,24(S)-diol-3-one is reduced to 5beta-cholestan-3alpha,7alpha,24(S)-triol (EC 1.1.1.2), no gene assigned.
- 2OH-PALM + O2 → 2oxo-PALM + H2O2 in the peroxisomal matrix. HAO2 tetramer oxidises 2OH-PALM (EC 1.1.3.15), no gene assigned.
- H2O + 1,2-daG3P → Pi + DAG in the cytosol. 1,2-diacyl-glycerol 3-phosphate + H2O => 1,2-diacyl-glycerol + orthophosphate (EC 3.1.3.4), no gene assigned.
- FACoA + DAG → CoA-SH + TAG in the cytosol. 1,2-diacyl-glycerol + acyl-CoA => triacylglycerol + CoASH [DGAT1] (EC 2.3.1.20), no gene assigned.
- H2O + TAG → LCFA(-) + H+ + DAG in the cytosol. PNPLA5 hydrolyzes TAG (EC 3.1.1.3), no gene assigned.
- FACoA + DAG → CoA-SH + TAG in the cytosol. 1,2-diacyl-glycerol + acyl-CoA => triacylglycerol + CoASH [DGAT2] (EC 2.3.1.20), no gene assigned.
- LCFA(-) + FABPs → FABPs:LCFA in the cytosol. FABPs bind LCFAs, no gene assigned.
- mtm-9 + Homologues of MTMR6 → MTMR6:MTMR9 in the cytosol. MTMR6 binds MTMR9, no gene assigned.
- H+ + NADPH + 5beta-cholestan-7alpha,27-diol-3-one → 5beta-cholestan-3alpha,7alpha,26-triol + NADP+ in the cytosol. 5beta-cholestan-7alpha,27-diol-3-one is reduced to 5beta-cholestan-3alpha,7alpha,27-triol (EC 1.1.1.2), no gene assigned.
- PALM:protein + H2O → PALM + protein + H+ in the lysosomal lumen. PPT1 hydrolyses palmitoylated proteins (EC 3.1.2.22), no gene assigned.
- CHOL + H+ + O2 + NADPH → 25OH-CHOL + NADP+ + H2O in the cytosol. Cholesterol is hydroxylated to 25-hydroxycholesterol, no gene assigned.
- ATP + PROP-CoA + HCO3- → Pi + MEMA-CoA + ADP + H+ in the mitochondrial matrix. propionyl-CoA + CO2 + ATP <=> D-methylmalonyl-CoA + ADP + orthophosphate (EC 6.4.1.3), no gene assigned.
- MEMA-CoA → L-MM-CoA in the mitochondrial matrix. D-methylmalonyl-CoA <=> L-methylmalonyl-CoA (EC 5.1.99.1), no gene assigned.
- L-MM-CoA → SUCC-CoA in the mitochondrial matrix. MUT isomerises L-MM-CoA to SUCC-CoA (EC 5.4.99.2), no gene assigned.
- TOD-CoA + H+ + NADPH → ST-CoA + NADP+ in the cytosol. TECR,TECRL dehydrogenate TOD-CoA to ST-CoA (EC 1.3.8.9), no gene assigned.
- 2 Fe(2+)Cb5 + ST-CoA + 2 H+ + O2 → 2 Fe(3+)Cb5 + OLE-CoA + 2 H2O in the cytosol. SCD desaturates ST-CoA to OLE-CoA (EC 1.14.19.1), no gene assigned.
- 2 Fe(2+)Cb5 + ST-CoA + 2 H+ + O2 → 2 Fe(3+)Cb5 + OLE-CoA + 2 H2O in the cytosol. SCD5 desaturates ST-CoA to OLE-CoA (EC 1.14.19.1), no gene assigned.
- FAD + S-2MPDA-CoA → FADH2 + S-2MDPDA-CoA in the mitochondrial matrix. ACAD10 dehydrogenates S-2MPDA-CoA (EC 1.3.99.3), no gene assigned.
- 14(S)-HDHA + H+ + O2 + NADPH → 14(S),21(S/R)-diHDHA + NADP+ + H2O in the cytosol. CYP2E1 oxidises 14(S)-HDHA to 14(S),21(R)-diHDHA and 14(S),21(S)-diHDHA, no gene assigned.
- H2O + trans-Hex-2-enoyl-CoA → (S)-Hydroxyhexanoyl-CoA in the mitochondrial matrix. trans-Hex-2-enoyl-CoA+H2O<=>(S)-Hydroxyhexanoyl-CoA (EC 4.2.1.17), no gene assigned.
- (S)-Hydroxyhexanoyl-CoA + NAD+ → NADH + 3-Oxohexanoyl-CoA + H+ in the mitochondrial matrix. (S)-Hydroxyhexanoyl-CoA+NAD => 3-Oxohexanoyl-CoA+NADH+H (EC 1.1.1.35), no gene assigned.
- HXAL + NAD+ + H2O → NADH + PALM + H+ in the cytosol. ALDH3B1 oxidises HXAL to PALM (EC 1.2.1.5), no gene assigned.
- H2O + GM2A:GM2 → GalNAc + mlt-8 + GM3 in the lysosomal lumen. bHEXA hydrolyzes GM2A:GM2 to GM2A:GM3 (EC 3.2.1.52), no gene assigned.
- O2 + NADPH + AA + H+ → NADP+ + H2O + 20-HETE in the endoplasmic reticulum lumen. Arachidonate is hydroxylated to 20-HETE by CYP(3), no gene assigned.
- 3 H+ + 3 O2 + 3 NADPH + ANDST → 4 H+ + 3 NADP+ + HCOOH + 4 H2O + E1 in the cytosol. CYP19A1 hydroxylates ANDST to E1, no gene assigned.
- ATP + Cho → ADP + PCho in the cytosol. Cho is phosphorylated to PCho by CHK dimer (EC 2.7.1.32), no gene assigned.
- CTP + PCho → CDP-Cho + PPi in the cytosol. PCho and CTP are condensed to CDP-Cho by PCYT1 dimer (EC 2.7.7.15), no gene assigned.
- 2 NADH + O2 + LA-CoA → 2 NAD+ + 2 H2O + GLA-CoA in the endoplasmic reticulum lumen. Desaturation of Linoleoyl-CoA to gamma-linolenoyl-CoA (EC 1.14.19.3), no gene assigned.
- 2 NADPH + Malonyl-CoA + GLA-CoA → CoA-SH + 2 NADP+ + CO2 + DGL-CoA + H2O in the endoplasmic reticulum lumen. Elongation of gamma-lenolenoyl-CoA to dihomo-gamma-lenolenoyl-CoA (EC 2.3.1.199), no gene assigned.
- 2 NADH + O2 + DGL-CoA → AA-CoA + 2 NAD+ + 2 H2O in the endoplasmic reticulum lumen. Desaturation of dihomo-gamma-lenolenoyl-CoA to arachidonoyl-CoA, no gene assigned.
- 3Z-octenoyl-CoA → 2E-octenoyl-CoA in the peroxisomal matrix. ECI2 isomerizes 3Z-enoyl-CoA to 2E-enoyl-CoA (EC 5.3.3.8), no gene assigned.
- VLC3HA-CoA → 2,3-TE-CoA + H2O in the cytosol. PTPLs dehydrate VLC3HA-CoA to VLCTDA-CoA (EC 4.2.1.150, 4.2.1.74), no gene assigned.
- mtm-10 + MTMR2 → MTMR2:MTMR12 in the cytosol. MTMR12 binds MTMR2, no gene assigned.
- MTMR8 + mtm-9 → MTMR8:MTMR9 in the cytosol. MTMR8 binds MTMR9, no gene assigned.
- DHAP + acyl-CoA → CoA-SH + GO3P in the cytosol. DHAP is converted to 1-acyl GO3P by GNPAT (EC 2.3.1.42), no gene assigned.
- H+ + GO3P + NADPH → HXDG3P + NADP+ in the cytosol. DHRS7B reduces GO3P to HXDG3P (EC 1.1.1.101), no gene assigned.
- H2O + GlcCer → CERA + Glc in the cytosol. GBA3 hydrolyzes GlcCer (cytosol) (EC 3.2.1.45), no gene assigned.
- ATP + STARD10 → ADP + phospho-p-S284-STARD10 in the cytosol. Casein kinase II phosphorylates STARD10 (EC 2.7.11.1, 2.7.11.28, 2.7.11.29, 2.7.11.3, 2.7.11.9), no gene assigned.
- H2O + MCFA-CoA, LCFA-CoA → CoA-SH + MCFA, LCFA + H+ in the cytosol. Cytosolic ACOTs hydrolyse MCFA-CoA, LCFA-CoA (EC 3.1.2.20), no gene assigned.
- H2O + MCFA-CoA, LCFA-CoA → CoA-SH + MCFA, LCFA + H+ in the mitochondrial matrix. ACOT2,9,THEM4,5 hydrolyse MCFA-CoA, LCFA-CoA (EC 3.1.2.20), no gene assigned.
- 2 NADH + O2 + ALA-CoA → SDA-CoA + 2 NAD+ + 2 H2O in the endoplasmic reticulum lumen. Desaturation of alpha-linoleoyl-CoA to Stearidonoyl-CoA (EC 1.14.19.3), no gene assigned.
- SDA-CoA + 2 NADPH + Malonyl-CoA → CoA-SH + 2 NADP+ + CO2 + ETA-CoA + H2O in the endoplasmic reticulum lumen. Elongation of stearidonoyl-CoA to eicosatetraenoyl-CoA (EC 2.3.1.199), no gene assigned.
- 2 NADH + O2 + ETA-CoA → 2 NAD+ + EPA-CoA + 2 H2O in the endoplasmic reticulum lumen. Desaturation of eicosatetraenoyl-CoA to eicosapentaenoyl-CoA, no gene assigned.
- PI4P + PLEKHA8 + ARF1 → ARF1:PLEKHA3,8:PI4P in the Golgi membrane. PLEKHA3,8 bind PI4P, ARF1, no gene assigned.
- mtm-10 + MTM1 → MTM1:MTMR12 in the cytosol. MTMR12 binds MTM1, no gene assigned.
- GroPIns + H2O → Ins + G3P in the cytosol. GDE1 hydrolyzes GroPIns (EC 3.1.4.44), no gene assigned.
- 5S,6S-epoxy-18(R)-HEPE + H2O → 18(R)-RvE1 in the cytosol. LTA4H:Zn2+ hydrolyses 5S,6S-epoxy-18(R)-HEPE to 18(R)-RvE1 (EC 3.3.2.10), no gene assigned.
- SPHM d18:1 + H2O → ChoP + H+ + CERA in the lysosomal lumen. SMPD1 hydrolyzes SPHM (EC 3.1.4.12), no gene assigned.
- H2O + LTA4 → LTB4 in the cytosol. LTA4 is hydolysed to LTB4 by LTA4H (EC 3.3.2.6), no gene assigned.
- S1P,SPAP → PETA + HXAL,HD2NAL in the cytosol. PXLP-SGPL1 cleaves sphingoid-1-phosphates (EC 4.1.2.27), no gene assigned.
- MCFA-CoA, LCFA-CoA + H2O → H+ + CoA-SH + MCFA, LCFA in the peroxisomal matrix. Peroxisomal ACOT4,6,8 hydrolyse MCFA-CoA, LCFA-CoA (EC 3.1.2.20), no gene assigned.
- 2 phospho-fasn-1 → FASN dimer in the cytosol. Formation of fatty acid synthase (FAS) dimer (EC 2.3.1.85), no gene assigned.
- 2 spp-10 → PSAP(195-273) dimer in the lysosomal lumen. PSAP(195-273) forms a dimer, no gene assigned.
- NADP+ + EST17b → NADPH + H+ + E1 in the mitochondrial matrix. AKR1B15 reduces EST17b to E1 (EC 1.1.1.62), no gene assigned.
- H2O + 2-trans-Dodecenoyl-CoA → (S)-3-Hydroxydodecanoyl-CoA in the mitochondrial matrix. 2-trans-Dodecenoyl-CoA+H2O =>( S)-3-Hydroxydodecanoyl-CoA (EC 4.2.1.17), no gene assigned.
- NAD+ + (S)-3-Hydroxydodecanoyl-CoA → NADH + 3-Oxododecanoyl-CoA + H+ in the mitochondrial matrix. (S)-3-Hydroxydodecanoyl-CoA+NAD => 3-Oxododecanoyl-CoA+NADH+H (EC 1.1.1.35), no gene assigned.
- 4S(5)-epoxy-17(S)-HDHA + H2O → RvD3, RvD4 in the cytosol. LTA4H:Zn2+ hydrolyses 4S(5)-epoxy-17(S)-HDHA to RvD3 or RvD4 (EC 3.3.2.10), no gene assigned.
- PGH2 → PGD2 in the cytosol. PGH2 is isomerised to PGD2 by HPGDS (EC 5.3.99.2), no gene assigned.
- H+ + PGD2 + NADPH → 11epi-PGF2a + NADP+ in the cytosol. PGD2 is reduced to 11-epi-PGF2a by AKRIC3 (EC 1.1.1.188), no gene assigned.
- BH4 + alkylglycerol + O2 → Glycerol + q-BH2 + fatty aldehyde + H2O in the cytosol. AGMO cleaves alkylglycerol into fatty aldehyde and glycerol (EC 1.14.16.5), no gene assigned.
- 17R(16)-epoxy-DHA + H2O → AT-(N)PD1 in the cytosol. LTA4H:Zn2+ hydrolyses 17R(16)-epoxy-DHA to AT-(N)PD1 (EC 3.3.2.10), no gene assigned.
- H+ + NADPH + ISCAL → MePeOH + NADP+ in the cytosol. Reduction of isocaproaldehyde to 4-methylpentan-1-ol (EC 1.1.1.21), no gene assigned.
- SPHK2 + SPHK2 inhibitors → SPHK2:SPHK2 inhibitors in the cytosol. SPHK2 binds SPHK2 inhibitors, no gene assigned.
- H+ + 5beta-cholestan-7alpha-ol-3-one + NADPH → 5beta-cholestan-3alpha,7alpha-diol + NADP+ in the cytosol. 5beta-cholestan-7alpha-ol-3-one is reduced to 5beta-cholestan-3alpha, 7alpha-diol (EC 1.1.1.2), no gene assigned.
- choloyl-CoA + Gly, TAU → cholate bile salts + H+ + CoA-SH in the peroxisomal matrix. Choloyl CoA reacts with glycine or taurine to form glycocholate or taurocholate, no gene assigned.
- H2O + PSQPP → H+ + PSMP + Pi in the cytosol. Phospholipid phosphatase 6 hydrolyses Presqualene diphosphate to presqualene monophosphate, no gene assigned.
- acyl-CoA + 2AG → CoA-SH + DAG in the cytosol. MOGAT1,2,3 transfer acyl group from acyl-CoA to 2-acylglycerol to form DAG (EC 2.3.1.22), no gene assigned.
- Homologues of VDR + 1,25(OH)2D → 1,25(OH)2D:VDR in the nucleoplasm. 1,25(OH)2D binds VDR, no gene assigned.
- H2O + AcCho → acetate + Cho in the extracellular region. AcCho is hydrolyzed to Cho and acetate by ACHE (EC 3.1.1.7), no gene assigned.
- H2O + lysoPC → GPCho + LCFA(-) in the extracellular region. PLA2G15 hydrolyses LPC to GPCho and LCFA(-) (EC 3.1.1.4), no gene assigned.
- 18(S)-HpEPE + 2 GSH → 18(S)-HEPE + H2O + GSSG in the cytosol. GPX4-2 reduces 18(S)-HpEPE to 18(S)-HEPE (EC 1.11.1.12), no gene assigned.
- holo-FDPS dimer + NBPs → holo-FDPS dimer:NBPs in the cytosol. holo-FDPS dimer binds NBPs, no gene assigned.
- H2O + LTC4 → LTD4 + L-Glu in the extracellular region. GGT1, 5 dimers hydrolyse LTC4 to LTD4 (EC 3.4.19.13), no gene assigned.
- H2O + PETA → Pi + CH3CHO + NH3 in the mitochondrial matrix. PXLP-K278-ETNPPL tetramer hydrolyses PETA (EC 4.2.3.2), no gene assigned.
- 4-cis-decenoyl-CoA + FAD → FADH2 + 2-trans-4-cis-decadienoyl-CoA in the mitochondrial matrix. dehydrogenation of 4-cis-decenoyl-CoA to form 2-trans-4-cis-decadienoyl-CoA (EC 1.3.99.3), no gene assigned.
- NADH + 2-trans-4-cis-decadienoyl-CoA + H+ → NAD+ + 3-trans-decenoyl-CoA in the mitochondrial matrix. Reduction of 2-trans-4-cis-decadienoyl-CoA to form 3-trans-decenoyl-CoA, no gene assigned.
- THA-CoA + O2 → delta2-THA-CoA + H2O2 in the peroxisomal matrix. Oxidation of tetracosapentaenoyl-CoA to delta2-tetracosaheptaenoyl-CoA (EC 1.3.3.6), no gene assigned.
- delta2-THA-CoA + H2O → 1-3-hydroxy-THA-CoA in the peroxisomal matrix. Hydration of delta2-tetracosaheptaenoyl-CoA to 3-hydroxy tetracosahexaenoyl-CoA (EC 4.2.1.150, 4.2.1.74), no gene assigned.
- 1-3-hydroxy-THA-CoA → 1-3-oxo-THA-CoA in the peroxisomal matrix. Dehydrogenation of 3-hydroxy tetracosahexaenoyl-CoA (EC 4.2.1.150, 4.2.1.74), no gene assigned.
- PGH2 → PGE2 in the cytosol. Prostaglandin E synthase isomerizes PGH2 to PGE2 (EC 5.3.99.3), no gene assigned.
- VDR agonists + Homologues of VDR → VDR:VDR agonists in the nucleoplasm. VDR agonists bind VDR, no gene assigned.
- H+ + NADPH + ANDST → TEST + NADP+ in the cytosol. HSD17B3-like proteins reducde ANDST to TEST (EC 1.1.1.64), no gene assigned.
- H+ + TEST + NADPH → NADP+ + DHTEST in the cytosol. SRD5A3 dehydrogenates TEST to DHTEST (EC 1.3.99.5), no gene assigned.
- H+ + TEST + NADPH → NADP+ + DHTEST in the cytosol. SRD5A2 dehydrogenates TEST to DHTEST (EC 1.3.99.5), no gene assigned.
- H+ + TEST + NADPH → NADP+ + DHTEST in the cytosol. SRD5A1 dehydrogenates TEST to DHTEST (EC 1.3.99.5), no gene assigned.
- H+ + TEST + O2 + NADPH → NADP+ + HCOOH + H2O + EST17b in the cytosol. CYP19A1 hydroxylates TEST to EST17b, no gene assigned.
- NADP+ + EST17b → H+ + NADPH + E1 in the cytosol. HSD17B11 dehydrogenates EST17b to E1 (EC 1.1.1.62), no gene assigned.
- H2O + 5-HETEL → 5-HETE in the extracellular region. PON1,2,3:Ca2+ dimers hydrolyse 5-HETEL to 5-HETE (EC 3.1.1.81), no gene assigned.
- 1,25(OH)2D + H+ + O2 + NADPH → NADP+ + CTA + H2O in the cytosol. CYP24A1 hydroxylates 1,25(OH)2D, inactivating it, no gene assigned.
- PGH2 + H+ + NADPH → PGF2a + NADP+ in the cytosol. PGH2 is reduced to PGF2a by AKR1C3, no gene assigned.
- SREBP1A,1C,2:Importin beta-1 + RAN:GTP → Importin-beta:Ran GTP complex + SREBP1A,1C,2 dimer in the nucleoplasm. SREBP1A,1C,2:Importin beta-1 dissociates, no gene assigned.
- H2O + DHA-CoA → CoA-SH + DHA in the peroxisomal matrix. Conversion of DHA-CoA to docosahexaenoic acid (DHA) (EC 3.1.2.1), no gene assigned.
- bile salts and acids + Homologues of FABP6 → bile salts and acids:FABP6 in the cytosol. Bile salts bind FABP6, no gene assigned.
- bile salts and acids:FABP6 → bile salts and acids + Homologues of FABP6 in the cytosol. Bile salts dissociate from FABP6, no gene assigned.
- cardiolipin + 1-acyl LPC → MLCL + PC in the mitochondrial inner membrane. CL and 1-acyl LPC are converted to MLCL and PC by TAZ (IM) (Reversible) (EC 2.3.1.23), no gene assigned.
- MLCL + PE → 1-acyl LPE + cardiolipin in the mitochondrial inner membrane. MLCL and PE are converted to CL and 1-acyl LPE by TAZ (IM) (Reversible), no gene assigned.
- 1-acyl LPE + cardiolipin → MLCL + PE in the mitochondrial inner membrane. CL and 1-acyl LPE are converted to MLCL and PE by TAZ (IM) (Reversible) (EC 2.3.1.51), no gene assigned.
- MLCL + PC → cardiolipin + 1-acyl LPC in the mitochondrial inner membrane. MLCL and PC are converted to CL and 1-acyl LPC by TAZ (IM) (Reversible), no gene assigned.
- H2O + PI(4,5)P2 → PI5P + Pi in the nucleoplasm. PI(4,5)P2 is dephosphorylated to PI5P by TMEM55B in the nucleus (EC 3.1.3.78), no gene assigned.
- ATP + PI5P → ADP + PI(4,5)P2 in the nucleoplasm. PI5P is phosphorylated to PI(4,5)P2 by PIP4K2 dimers in the nucleus (EC 2.7.1.149), no gene assigned.